AGORA2 Helicobacter pylori UM034: Nucleotide interconversion
Organism: Helicobacter pylori UM034
52 reactions and 29 genes.
Reactions are grouped by the subsystem they have in other AGORA2 strains.

1. 2,3-Cyclic UMP 3-nucleotidohydrolase, EC 3.1.4.16
   2,3-cyclic UMP(1-) + H2O → 3-UMP(2-) + H+  (cytoplasm)
   Genes: H267_RS0103030 or WP_024116775.1

2. 2,3-Cyclic CMP 3-nucleotidohydrolase, EC 3.1.4.16
   2,3-Cyclic CMP + H2O → 3-cmp + H+  (cytoplasm)
   Genes: WP_024116775.1 or H267_RS0103030

3. 2,3-Cyclic AMP 3-nucleotidohydrolase, EC 3.1.4.16
   2,3-Cyclic AMP + H2O → 3-AMP(2-) + H+  (cytoplasm)
   Genes: H267_RS0103030 or WP_024116775.1

4. 2,3-Cyclic GMP 3-nucleotidohydrolase, EC 3.1.4.16
   2,3-Cyclic GMP + H2O → 3-GMP + H+  (cytoplasm)
   Genes: WP_024116775.1 or H267_RS0103030

5. Adenylate Kinase, EC 2.7.4.3
   AMP + ATP ⇌ 2 ADP  (cytoplasm)
   Genes: 1287064.3.948_17.peg

6. adenylate kinase (Inorganic triphosphate), EC 2.7.4.3
   AMP + triphosphate(5-) ⇌ ADP + Diphosphate  (cytoplasm)
   Genes: WP_021307988.1 or H267_RS0104810

7. Adentylate Kinase (GTP), EC 2.7.4.10, 2.7.4.4
   AMP + GTP ⇌ ADP + GDP  (cytoplasm)
   Genes: 1287064.3.948_17.peg

8. Adenosine Kinase, EC 2.7.1.20, 2.7.1.74
   Adenosine + ATP → ADP + AMP + H+  (cytoplasm)
   Genes: WP_024116435.1 or H267_RS0100710

9. 3, 5-Bisphosphate Nucleotidase, EC 3.1.3.7, 3.1.3.97
   H2O + adenosine 3,5-bismonophosphate(4-) → AMP + phosphate  (cytoplasm)

10. Cytidylate Kinase (CMP), EC 2.7.4.14, 2.7.4.25
   ATP + CMP ⇌ ADP + CDP  (cytoplasm)

11. adenylate kinase (CTP)
   AMP + CTP ⇌ ADP + CDP  (cytoplasm)
   Genes: 1287064.3.948_17.peg

12. Nucleoside-Diphosphate Kinase (ATP:CDP), EC 2.7.4.6
   ATP + CDP ⇌ ADP + CTP  (cytoplasm)
   Genes: H267_RS0105105 or WP_000813744.1

13. dCTP deaminase, EC 3.5.4.13
   CTP + H2O + H+ → Ammonium + UTP  (cytoplasm)
   Genes: dcd [WP_000523088.1] or H267_RS0105825

14. CTP Synthase (NH3), EC 6.3.4.2
   ATP + Ammonium + UTP → ADP + CTP + 2 H+ + phosphate  (cytoplasm)
   Genes: H267_RS0102250

15. Nucleoside-Diphosphate Kinase (ATP:UDP), EC 2.7.4.6
   ATP + UDP ⇌ ADP + UTP  (cytoplasm)
   Genes: 1287064.3.1010_16.peg

16. Uridine triphosphate:AMP phosphotransferase, EC 2.7.4.10
   AMP + UTP ⇌ ADP + UDP  (cytoplasm)
   Genes: 1287064.3.948_17.peg

17. Ribonucleoside-Diphosphate Reductase (CDP), EC 1.17.4.1
   CDP + Reduced thioredoxin → dCDP + H2O + Oxidized thioredoxin  (cytoplasm)
   Genes: H267_RS0105785 or H267_RS0106805

18. adenylate kinase (dCTP)
   AMP + dCTP ⇌ ADP + dCDP  (cytoplasm)
   Genes: 1287064.3.948_17.peg

19. Nucleoside-Diphosphate Kinase (ATP:dCDP), EC 2.7.4.6
   ATP + dCDP ⇌ ADP + dCTP  (cytoplasm)
   Genes: H267_RS0105105 or WP_000813744.1

20. dCTP deaminase, EC 3.5.4.13
   dCTP + H2O + H+ → dUTP + Ammonium  (cytoplasm)
   Genes: dcd [WP_000523088.1] or H267_RS0105825

21. adenylate kinase (dUTP)
   AMP + dUTP ⇌ ADP + dUDP  (cytoplasm)
   Genes: 1287064.3.948_17.peg

22. Nucleoside-Diphosphate Kinase (ATP:dUDP), EC 2.7.4.6
   ATP + dUDP ⇌ ADP + dUTP  (cytoplasm)
   Genes: H267_RS0105105 or WP_000813744.1

23. ATP:dUMP Phosphotransferase, EC 3.2.1.18
   ATP + dUMP ⇌ ADP + dUDP  (cytoplasm)
   Genes: gmk [WP_000551231.1] or H267_RS0102390 or WP_024116951.1

24. Deoxyguanylate Kinase (dGMP:ATP), EC 2.7.4.12, 2.7.4.13, 2.7.4.8
   ATP + dGMP ⇌ ADP + dGDP  (cytoplasm)
   Genes: H267_RS0102390 or gmk [WP_000551231.1] or gmk [WP_000551231.1] or H267_RS0102390

25. adenylate kinase (dGTP)
   AMP + dGTP ⇌ ADP + dGDP  (cytoplasm)
   Genes: 1287064.3.948_17.peg

26. Nucleoside-Diphosphate Kinase (ATP:dGDP), EC 2.7.4.6
   ATP + dGDP ⇌ ADP + dGTP  (cytoplasm)
   Genes: H267_RS0105105 or WP_000813744.1

27. Deoxyuridine Phosphorylase, EC 2.4.2.1, 2.4.2.2, 2.4.2.3, 2.4.2.4
   Deoxyuridine + phosphate ⇌ 2-Deoxy-D-ribose 1-phosphate + uracil  (cytoplasm)
   Genes: H267_RS0103935 or WP_024116610.1 or WP_000187675.1 or WP_024116870.1

28. Nucleoside-Diphosphate Kinase (ATP:GDP), EC 2.7.4.6
   ATP + GDP ⇌ ADP + GTP  (cytoplasm)
   Genes: H267_RS0105105 or WP_000813744.1

29. Nucleoside-Diphosphate Kinase (ATP:DIDP), EC 2.7.4.6
   ATP + dIDP ⇌ ADP + dITP(4-)  (cytoplasm)
   Genes: WP_000813744.1

30. Nucleoside-Diphosphate Kinase (ATP:IDP), EC 2.7.4.6
   ATP + IDP(3-) ⇌ ADP + ITP(3-)  (cytoplasm)
   Genes: H267_RS0105105 or WP_000813744.1

31. ATP:nucleoside-phosphate phosphotransferase
   ATP + Nucleoside phosphate ⇌ ADP + Nucleoside diphosphate  (cytoplasm)
   Genes: H267_RS0102390 or gmk [WP_000551231.1]

32. guanosine-3,5-bis(diphosphate) 3-diphosphatase, EC 3.1.7.2
   H2O + Guanosine 3,5-bis(diphosphate) → GDP + Diphosphate  (cytoplasm)
   Genes: H267_RS0100410

33. Purine-Nucleoside Phosphorylase (Adenosine), EC 2.4.2.1
   Adenosine + phosphate ⇌ Adenine + alpha-D-Ribose 1-phosphate  (cytoplasm)
   Genes: H267_RS0103935 or WP_024116610.1 or WP_000187675.1 or WP_024116870.1

34. Purine-Nucleoside Phosphorylase (Xanthosine), EC 2.4.2.-, 2.4.2.1
   phosphate + xanthosine ⇌ alpha-D-Ribose 1-phosphate + Xanthine  (cytoplasm)
   Genes: H267_RS0103935 or WP_024116610.1 or WP_024116870.1 or WP_000187675.1

35. Ribonucleoside-Diphosphate Reductase (ADP), EC 1.17.4.1
   ADP + Reduced thioredoxin → dADP + H2O + Oxidized thioredoxin  (cytoplasm)
   Genes: H267_RS0105785 or H267_RS0106805

36. adenylate kinase (dATP)
   AMP + dATP ⇌ ADP + dADP  (cytoplasm)
   Genes: 1287064.3.948_17.peg

37. guanylate kinase (GMPdATP), EC 2.7.4.8
   dATP + GMP ⇌ dADP + GDP  (cytoplasm)
   Genes: H267_RS0102390 or gmk [WP_000551231.1]

38. Nucleoside-Diphosphate Kinase (ATP:dADP), EC 2.7.4.6
   ATP + dADP ⇌ ADP + dATP  (cytoplasm)
   Genes: H267_RS0105105 or WP_000813744.1

39. ATP:AMP Phosphotransferase Ec:2.7.4.11
   ATP + dAMP(2-) ⇌ ADP + dADP  (cytoplasm)
   Genes: WP_021307988.1 or H267_RS0104810

40. Ribonucleoside-Diphosphate Reductase (GDP), EC 1.17.4.1
   GDP + Reduced thioredoxin → dGDP + H2O + Oxidized thioredoxin  (cytoplasm)
   Genes: H267_RS0105785 or H267_RS0106805

41. Ribonucleoside-Diphosphate Reductase (UDP), EC 1.17.4.1
   Reduced thioredoxin + UDP → dUDP + H2O + Oxidized thioredoxin  (cytoplasm)
   Genes: H267_RS0105785 or H267_RS0106805

42. Sulfate Adenylyltransferase, EC 2.7.7.4
   ATP + H+ + sulfate → 5-adenylyl sulfate(2-) + Diphosphate  (cytoplasm)
   Genes: 1287064.3.127_11.peg

43. thymidylate synthase  (Flavin-dependent, NAD), EC 2.1.1.148
   dUMP + FADH2 + 5,10-Methylenetetrahydrofolate → dTMP + FAD + 5,6,7,8-Tetrahydrofolate  (cytoplasm)

44. DTMP Kinase, EC 2.7.4.12, 2.7.4.13, 2.7.4.9
   ATP + dTMP → ADP + dTDP  (cytoplasm)
   Genes: H267_RS0104215 or WP_024116951.1

45. adenylate kinase (dTTP)
   AMP + dTTP ⇌ ADP + dTDP  (cytoplasm)
   Genes: 1287064.3.948_17.peg

46. Nucleoside-Diphosphate Kinase (ATP:dTDP), EC 2.7.4.6
   ATP + dTDP ⇌ ADP + dTTP  (cytoplasm)
   Genes: H267_RS0105105 or WP_000813744.1

47. UMP Kinase, EC 2.7.4.14, 2.7.4.22, 2.7.4.4
   ATP + UMP ⇌ ADP + UDP  (cytoplasm)
   Genes: WP_021307988.1 or H267_RS0104810 or gmk [WP_000551231.1] or H267_RS0102390

48. Adenylosuccinate Synthase, EC 6.3.4.4
   L-aspartate + GTP + IMP → N6-(1,2-Dicarboxyethyl)-AMP + GDP + 2 H+ + phosphate  (cytoplasm)
   Genes: 1287064.3.542.peg

49. Guanylate Kinase (GMP:ATP), EC 2.7.4.8
   ATP + GMP ⇌ ADP + GDP  (cytoplasm)
   Genes: H267_RS0102390 or gmk [WP_000551231.1] or H267_RS0102390 or gmk [WP_000551231.1]

50. GMP Reductase, EC 1.7.1.7
   GMP + 2 H+ + NADPH → IMP + NADP+ + Ammonium  (cytoplasm)
   Genes: 1287064.3.167.peg

51. IMP Dehydrogenase, EC 1.1.1.205
   H2O + IMP + NAD+ → H+ + NADH + Xanthosine 5-phosphate  (cytoplasm)
   Genes: 1287064.3.1190_19.peg

52. GMP Synthase, EC 6.3.5.2
   ATP + L-glutamine + H2O + Xanthosine 5-phosphate → AMP + L-glutamate + GMP + 2 H+ + Diphosphate  (cytoplasm)
   Genes: 1287064.3.143_17.peg